SRR9220304.asm1 (Gibbons-Lab/2021_microbiome_course_data): Murein Recycling
Organism: an organism or community that the file does not name
13 reactions and 8 genes.
The model file names no subsystems; reactions are grouped by the subsystem or pathway that their identifiers have in BiGG, VMH, KEGG or MetaCyc, so a group may be only a fragment of its pathway.

- N-Acetyl-D-glucosamine + ATP -> N-Acetyl-D-glucosamine 6-phosphate + ADP + H+ in the cytosol. N-acetylglucosamine kinase (EC 2.7.1.59), no gene assigned. Rhea 17417, 17418; KEGG R01201; MetaNetX MNXR95249.
- D-Alanyl-D-alanine + H2O -> 2 D-Alanine in the cytosol. D-alanine-D-alanine dipeptidase (EC 3.4.13.22), encoded by k141_46_83. Rhea 20661, 20662; KEGG R07651; MetaNetX MNXR95675.
- L-alanine-L-glutamate + H2O -> L-Alanine + L-Glutamate in the cytosol. L-alanyl-gamma-L-glutamate peptidase (EC 3.4.13.18), no gene assigned. Rhea 29335, 29336; MetaNetX MNXR101011.
- H2O + Two disacharide linked murein units, tripeptide crosslinked tetrapeptide (A2pm->D-ala) (middle of chain) -> Two linked disacharide tetrapeptide and tripeptide murein units (uncrosslinked, middle of chain) in the periplasm. Murein D,D-endopeptidase (murein3px4p) (periplasm), no gene assigned. MetaNetX MNXR101435.
- Two linked disacharide tetrapeptide and tripeptide murein units (uncrosslinked, middle of chain) -> N-Acetyl-D-glucosamine(anhydrous)N-Acetylmuramyl-tripeptide + N-Acetyl-D-glucosamine(anhydrous)N-Acetylmuramyl-tetrapeptide in the periplasm. Murein lytic transglycosylase (murein4p3p) (periplasm), no gene assigned. MetaNetX MNXR143246.
- N-Acetyl-D-glucosamine(anhydrous)N-Acetylmuramyl-tripeptide + H2O -> L-alanine-D-glutamate-meso-2,6-diaminoheptanedioate + N-Acetyl-D-glucosamine(anhydrous)N-Acetylmuramic acid in the periplasm. N-Acetyl-D-glucosamine(anhydrous)N-Acetylmuramyl-tripeptide amidase (periplasm), no gene assigned. MetaNetX MNXR95543.
- L-alanine-D-glutamate-meso-2,6-diaminoheptanedioate [periplasm] + ATP [cytosol] + H2O [cytosol] -> L-alanine-D-glutamate-meso-2,6-diaminoheptanedioate [cytosol] + ADP [cytosol] + H+ [cytosol] + Phosphate [cytosol]. Tripeptide (LalaDgluMdap) transport via ABC system (periplasm), encoded by k141_27_38 or (k141_27_38 and k141_71_167) or (k141_27_38 and k141_71_167 and k141_71_168) or (k141_27_38 and k141_71_167 and k141_73_17) or (k141_27_38 and k141_73_17 and k141_9_24) or (k141_71_164 and k141_71_167 and k141_73_17). MetaNetX MNXR94970.
- L-alanine-D-glutamate-meso-2,6-diaminoheptanedioate + ATP + UDP-N-acetylmuramate -> ADP + H+ + Phosphate + UDP-N-acetylmuramoyl-L-alanyl-D-gamma-glutamyl-meso-2,6-diaminopimelate in the cytosol. UDP-N-acetylmuramate:L-alanyl-gamma-D-glutamyl-meso-diaminopimelate ligase, encoded by k141_27_71. MetaNetX MNXR143440.
- N-Acetyl-D-glucosamine(anhydrous)N-Acetylmuramyl-tetrapeptide + H2O -> L-alanine-D-glutamate-meso-2,6-diaminoheptanedioate-D-alanine + N-Acetyl-D-glucosamine(anhydrous)N-Acetylmuramic acid in the periplasm. N-Acetyl-D-glucosamine(anhydrous)N-Acetylmuramyl-tetrapeptide amidase (periplasm), no gene assigned. MetaNetX MNXR95546.
- L-alanine-D-glutamate-meso-2,6-diaminoheptanedioate-D-alanine [periplasm] + ATP [cytosol] + H2O [cytosol] -> L-alanine-D-glutamate-meso-2,6-diaminoheptanedioate-D-alanine [cytosol] + ADP [cytosol] + H+ [cytosol] + Phosphate [cytosol]. Tetrapeptide (LalaDgluMdapDala) transport via ABC system (periplasm), encoded by k141_27_38 or (k141_27_38 and k141_71_167) or (k141_27_38 and k141_71_167 and k141_71_168) or (k141_27_38 and k141_71_168 and k141_9_24) or (k141_71_164 and k141_71_167 and k141_71_168). MetaNetX MNXR95050.
- L-alanine-D-glutamate-meso-2,6-diaminoheptanedioate-D-alanine + ATP + UDP-N-acetylmuramate -> ADP + H+ + Phosphate + UDP-N-acetylmuramoyl-L-alanyl-D-gamma-glutamyl-meso-2,6-diaminopimelate-D-alanine in the cytosol. UDP-N-acetylmuramate:L-alanyl-gamma-D-glutamyl-meso-diaminopimelate-D-alanine ligase, encoded by k141_27_71. MetaNetX MNXR143441.
- H2O + UDP-N-acetylmuramoyl-L-alanyl-D-gamma-glutamyl-meso-2,6-diaminopimelate-D-alanine -> D-Alanine + UDP-N-acetylmuramoyl-L-alanyl-D-gamma-glutamyl-meso-2,6-diaminopimelate in the cytosol. UDP-N-acetylmuramoyl-L-alanyl-D-gamma-glutamyl-meso-2,6-diaminopimelate-D-alanine L,D-carboxypeptidase, no gene assigned. MetaNetX MNXR105116.
- H2O + Two disacharide linked murein units, pentapeptide corsslinked tripeptide (A2pm->A2pm) (middle of chain) -> Two linked disacharide pentapeptide and tripeptide murein units (uncrosslinked, middle of chain) in the periplasm. Murein L,D-endopeptidase (murein5px3p) (periplasm), no gene assigned. MetaNetX MNXR143243.

Genes: k141_27_38, k141_71_167, k141_71_168, k141_73_17, k141_9_24, k141_71_164, k141_46_83, k141_27_71